One subsystem of EMBL GEMs Enterococcus phoeniculicola ATCC BAA 412, a genome-scale metabolic model of Enterococcus phoeniculicola ATCC BAA 412: 18 reactions and 31 genes.
The model file names no subsystems; reactions are grouped by the subsystem or pathway that their identifiers have in BiGG, VMH, KEGG or MetaCyc, so a group may be only a fragment of its pathway.

1. Enolase, EC 4.2.1.11
   D-Glycerate 2-phosphate <-> H2O + Phosphoenolpyruvate  (cytosol)
   Genes: WP_010769189.1

2. Pyruvate kinase, EC 2.7.1.40
   ADP + H+ + Phosphoenolpyruvate -> ATP + Pyruvate  (cytosol)
   Genes: WP_010768850.1

3. L-lactate dehydrogenase, EC 1.1.1.27
   L-Lactate + NAD+ <-> H+ + NADH + Pyruvate  (cytosol)
   Genes: WP_010766944.1

4. Pyruvate dehydrogenase, EC 2.3.1.12
   CoA + NAD+ + Pyruvate -> Acetyl-CoA + CO2 + NADH  (cytosol)
   Genes: (WP_010768509.1 and WP_010768510.1 and WP_010768511.1) or (WP_010768509.1 and WP_010768510.1 and WP_010768511.1 and WP_010768512.1)

5. Glycine-cleavage complex, EC 1.8.1.4
   NAD+ + Dihydrolipolprotein -> H+ + NADH + Lipoylprotein  (cytosol)
   Genes: WP_010767041.1 or WP_010768509.1

6. Phosphoglycerate mutase, EC 5.4.2.12
   D-Glycerate 2-phosphate <-> 3-Phospho-D-glycerate  (cytosol)
   Genes: WP_010767907.1 or WP_010768261.1 or WP_010768885.1 or WP_010769343.1

7. Phosphoglycerate kinase, EC 2.7.2.3
   3-Phospho-D-glycerate + ATP <-> 3-Phospho-D-glyceroyl phosphate + ADP  (cytosol)
   Genes: WP_010768751.1 or WP_010769191.1

8. Glyceraldehyde-3-phosphate dehydrogenase, EC 1.2.1.59
   Glyceraldehyde 3-phosphate + NAD+ + Phosphate <-> 3-Phospho-D-glyceroyl phosphate + H+ + NADH  (cytosol)
   Genes: WP_010767615.1 or WP_010769192.1

9. Fructose-bisphosphate aldolase, EC 4.1.2.13
   D-Fructose 1,6-bisphosphate <-> Dihydroxyacetone phosphate + Glyceraldehyde 3-phosphate  (cytosol)
   Genes: WP_010767020.1 or WP_010767115.1 or WP_010767846.1

10. Triose-phosphate isomerase, EC 5.3.1.1
   Dihydroxyacetone phosphate <-> Glyceraldehyde 3-phosphate  (cytosol)
   Genes: WP_010767845.1 or WP_010768751.1 or WP_010768758.1 or WP_010769190.1

11. Fructose-bisphosphatase, EC 3.1.3.11
   D-Fructose 1,6-bisphosphate + H2O -> D-Fructose 6-phosphate + Phosphate  (cytosol)
   Genes: WP_010769601.1

12. Phosphofructokinase, EC 2.7.1.11
   ATP + D-Fructose 6-phosphate -> ADP + D-Fructose 1,6-bisphosphate + H+  (cytosol)
   Genes: WP_010768851.1

13. Glucose-6-phosphate isomerase, EC 5.3.1.9
   D-Glucose 6-phosphate <-> D-Fructose 6-phosphate  (cytosol)
   Genes: WP_010768872.1

14. Glucose-6-phosphate phosphatase, EC 3.1.3.9
   D-Glucose 6-phosphate + H2O -> D-Glucose + Phosphate  (cytosol)
   Genes: WP_010768085.1

15. Hexokinase (D-glucose:ATP), EC 2.7.1.2
   ATP + D-Glucose -> ADP + D-Glucose 6-phosphate + H+  (cytosol)
   Genes: WP_010767293.1 or WP_010768063.1 or WP_010768165.1

16. Glycogen phosphorylase
   Glycogen + Phosphate -> D-Glucose 1-phosphate  (cytosol)

17. Glucose-1-phosphate adenylyltransferase, EC 2.7.7.27
   ATP + D-Glucose 1-phosphate + H+ -> ADPglucose + Diphosphate  (cytosol)
   Genes: WP_010769134.1

18. Glycogen synthase (ADPGlc), EC 2.4.1.21
   ADPglucose -> ADP + Glycogen + H+  (cytosol)
   Genes: WP_010768617.1

Genes: WP_010769189.1, WP_010767020.1, WP_010767115.1, WP_010767846.1, WP_010769601.1, WP_010768085.1, WP_010767615.1, WP_010769192.1, WP_010767041.1, WP_010768509.1, WP_010768617.1, WP_010769134.1, WP_010767293.1, WP_010768063.1, WP_010768165.1, WP_010766944.1, WP_010768510.1, WP_010768511.1, WP_010768512.1, WP_010768851.1, WP_010768872.1, WP_010768751.1, WP_010769191.1, WP_010767907.1, WP_010768261.1, WP_010768885.1, WP_010769343.1, WP_010768850.1, WP_010767845.1, WP_010768758.1, WP_010769190.1

Subsystem: Glycolysis / Gluconeogenesis